One subsystem of Path2Models BMID000000140708, a genome-scale metabolic model of Brachybacterium faecium (strain ATCC 43885 / DSM 4810 / NCIB 9860): 24 reactions and 22 genes.
The model assigns no subsystems; reactions are grouped by the KEGG pathway of their KEGG reaction, so a group may be only a fragment of its pathway. Arrows are two-way because the pipeline did not curate directions.

reaction | equation | compartment | EC | gene rule | PMID
R03898 | H2O + citraconate(2-) <=> D-erythro-3-methylmalate(2-) | intracellular | 4.2.1.35 | Bfae_18550 or Bfae_18560 | -
(2R,3S)-3-methylmalate:NAD+ oxidoreductase | NADH(2-) + CO(2) + 2-oxobutanoate <=> D-erythro-3-methylmalate(2-) + NAD(+) | intracellular | 1.1.1.85, 1.1.1.n5 | Bfae_18770 | -
3-Isopropylmalate:NAD+ oxidoreductase | H(+) + NADH(2-) + (2S)-2-isopropyl-3-oxosuccinate(2-) <=> NAD(+) + (2R,3S)-3-isopropylmalate(2-) | intracellular | 1.1.1.85 | Bfae_18770 | -
3-Isopropylmalate hydro-lyase | (2R,3S)-3-isopropylmalate(2-) <=> 2-isopropylmaleate(2-) + H2O | intracellular | 4.2.1.33 | Bfae_18550 or Bfae_18560 or MetaCyc_GH3P_1850_MONOMER or MetaCyc_GH3P_1851_MONOMER | -
2-Isopropylmalate hydro-lyase | (2S)-2-isopropylmalate(2-) <=> 2-isopropylmaleate(2-) + H2O | intracellular | 4.2.1.33 | Bfae_18550 or Bfae_18560 or MetaCyc_GH3P_1850_MONOMER or MetaCyc_GH3P_1851_MONOMER | -
L-leucine:NAD+ oxidoreductase (deaminating) | H(+) + NADH(2-) + NH4(+) + 4-methyl-2-oxopentanoate <=> L-leucine zwitterion + H2O + NAD(+) | intracellular | 1.4.1.9 | Bfae_18760 | -
L-Leucine:2-oxoglutarate aminotransferase | 4-methyl-2-oxopentanoate + L-glutamate <=> L-leucine zwitterion + 2-oxoglutarate | intracellular | 2.6.1.42, 2.6.1.6, 2.6.1.67 | Bfae_18760 or MetaCyc_GH3P_1871_MONOMER | -
L-Valine:2-oxoglutarate aminotransferase | 3-methyl-2-oxobutanoate + L-glutamate <=> L-valine zwitterion + 2-oxoglutarate | intracellular | 2.6.1.42, 2.6.1.6 | Bfae_18760 or Bfae_07490 or MetaCyc_GH3P_1871_MONOMER | -
L-Isoleucine:2-oxoglutarate aminotransferase | 2-oxoglutarate + L-isoleucine zwitterion <=> (S)-3-methyl-2-oxovalerate + L-glutamate | intracellular | 2.6.1.42, 2.6.1.67 | Bfae_18760 or MetaCyc_GH3P_1871_MONOMER | -
(R)-2,3-Dihydroxy-3-methylpentanoate hydro-lyase | H2O + (S)-3-methyl-2-oxovalerate <=> (2R,3R)-2,3-dihydroxy-3-methylpentanoate | intracellular | 4.2.1.9 | Bfae_11990 or Bfae_18850 or MetaCyc_GH3P_1195_MONOMER or MetaCyc_GH3P_1880_MONOMER | -
(R)-2,3-Dihydroxy-3-methylpentanoate:NADP+ oxidoreductase (isomerizing) | H(+) + (R)-3-hydroxy-3-methyl-2-oxopentanoate + NADPH <=> (2R,3R)-2,3-dihydroxy-3-methylpentanoate + NADP(+) | intracellular | 1.1.1.86 | Bfae_18790 | -
(R)-2,3-Dihydroxy-3-methylbutanoate:NADP+ oxidoreductase (isomerizing) | H(+) + 3-hydroxy-3-methyl-2-oxobutanoate + NADPH <=> NADP(+) + 2,3-dihydroxy-3-methylbutanoate | intracellular | 1.1.1.86 | Bfae_18790 | -
2,3-Dihydroxy-3-methylbutanoate hydro-lyase | 2,3-dihydroxy-3-methylbutanoate <=> H2O + 3-methyl-2-oxobutanoate | intracellular | 4.2.1.9 | Bfae_11990 or Bfae_18850 or MetaCyc_GH3P_1195_MONOMER or MetaCyc_GH3P_1880_MONOMER | -
acetyl-CoA:3-methyl-2-oxobutanoate C-acetyltransferase (thioester-hydrolysing, carboxymethyl-forming) | H2O + acetyl-CoA(4-) + 3-methyl-2-oxobutanoate <=> H(+) + CoA + (2S)-2-isopropylmalate(2-) | intracellular | 2.3.3.13, 4.1.3.12 | Bfae_17210 or Bfae_18750 or MetaCyc_GH3P_1716_MONOMER | -
L-Valine:pyruvate aminotransferase | 3-methyl-2-oxobutanoate + L-alanine zwitterion <=> L-valine zwitterion + pyruvate | intracellular | 2.6.1.66 | Bfae_07490 or Bfae_18760 | -
pyruvate:2-oxobutanoate acetaldehydetransferase (decarboxylating) | H(+) + 2-oxobutanoate + pyruvate <=> (S)-2-hydroxy-2-ethyl-3-oxobutanoate + CO(2) | intracellular | 2.2.1.6, 4.1.3.18 | Bfae_18800 or Bfae_18810 or MetaCyc_GH3P_1875_MONOMER or MetaCyc_GH3P_1876_MONOMER | -
(S)-2-Aceto-2-hydroxybutanoate:NADP+ oxidoreductase (isomerizing) | (S)-2-hydroxy-2-ethyl-3-oxobutanoate <=> (R)-3-hydroxy-3-methyl-2-oxopentanoate | intracellular | 1.1.1.86, 5.4.99.3 | Bfae_18790 | -
pyruvate:pyruvate acetaldehydetransferase (decarboxylating) | H(+) + 2 pyruvate <=> CO(2) + 2-acetyllactate | intracellular | 2.2.1.6, 4.1.3.18 | Bfae_18800 or Bfae_18810 or MetaCyc_GH3P_1875_MONOMER or MetaCyc_GH3P_1876_MONOMER | -
2-Acetolactate methylmutase | 3-hydroxy-3-methyl-2-oxobutanoate <=> 2-acetyllactate | intracellular | 1.1.1.86, 5.4.99.3 | Bfae_18790 | -
R01652 | H(+) + (2S)-2-isopropyl-3-oxosuccinate(2-) <=> CO(2) + 4-methyl-2-oxopentanoate | intracellular | 1.1.1.85 | Bfae_18770 | -
L-Valine:NAD+ oxidoreductase(deaminating) | H(+) + NADH(2-) + NH4(+) + 3-methyl-2-oxobutanoate <=> L-valine zwitterion + H2O + NAD(+) | intracellular | 1.4.1.23, 1.4.1.9 | Bfae_07490 or Bfae_18760 | -
L-Isoleucine:NAD+ oxidoreductase(deaminating) | H2O + L-isoleucine zwitterion + NAD(+) <=> H(+) + NADH(2-) + NH4(+) + (S)-3-methyl-2-oxovalerate | intracellular | 1.4.1.9 | Bfae_18760 | -
L-threonine ammonia-lyase (2-oxobutanoate-forming) | NH4(+) + 2-oxobutanoate <=> L-threonine zwitterion | intracellular | 4.3.1.19 | Bfae_09210 or MetaCyc_GH3P_918_MONOMER | -
(R)-2-Methylmalate hydro-lyase | H2O + citraconate(2-) <=> D-citramalate(2-) | intracellular | 4.2.1.35 | Bfae_18550 or Bfae_18560 | -

Genes: Bfae_09210, MetaCyc_GH3P_918_MONOMER, Bfae_18760, Bfae_07490, MetaCyc_GH3P_1871_MONOMER, Bfae_18550, Bfae_18560, Bfae_18770, Bfae_18790, MetaCyc_GH3P_1850_MONOMER, MetaCyc_GH3P_1851_MONOMER, Bfae_17210, Bfae_18750, MetaCyc_GH3P_1716_MONOMER, Bfae_11990, Bfae_18850, MetaCyc_GH3P_1195_MONOMER, MetaCyc_GH3P_1880_MONOMER, Bfae_18800, Bfae_18810, MetaCyc_GH3P_1875_MONOMER, MetaCyc_GH3P_1876_MONOMER

Subsystem: Valine, leucine and isoleucine biosynthesis